AGORA 1.03 Blautia hydrogenotrophica DSM 10507: Vitamin B6 metabolism
Organism: Blautia hydrogenotrophica DSM 10507
7 reactions and 6 genes.

1. O-Phospho-4-hydroxy-L-threonine:2-oxoglutarate aminotransferase (OHPBAT), EC 2.6.1.52
   L-glutamate(1-) + 2-Oxo-3-hydroxy-4-phosphobutanoate <=> 2-Oxoglutarate + O-Phospho-4-hydroxy-L-threonine  (cytosol)
   Genes: 476272.5.peg.496

2. 4-Hydroxy-L-threonine synthase (4HTHRS), EC 4.2.3, 4.2.3.1
   H2O + O-Phospho-4-hydroxy-L-threonine => 4-Hydroxy-L-threonine + phosphate  (cytosol)
   Genes: 476272.5.peg.1634

3. NAD-dependent threonine 4-phosphate dehydrogenase (PHTHRDH)
   NAD+ + O-Phospho-4-hydroxy-L-threonine <=> 2-Amino-3-oxo-4-phosphonooxybutyrate + H+ + NADH  (cytosol)
   Genes: 476272.5.peg.18 or 476272.5.peg.1957 or 476272.5.peg.3035

4. 4-hydroxythreonine-4-phosphate dehydrogenase (AMOPBHL)
   2-Amino-3-oxo-4-phosphonooxybutyrate + H+ => 3-Amino-2-oxopropyl phosphate + CO2  (cytosol)

5. Pyridoxamine Kinase (PYDAMK), EC 2.7.1.35
   ATP + Pyridoxamine => ADP + H+ + Pyridoxamine 5-phosphate  (cytosol)
   Genes: 476272.5.peg.2486

6. Pyridoxal Kinase (PYDXK), EC 2.7.1.35
   ATP + Pyridoxal => ADP + H+ + Pyridoxal 5-phosphate  (cytosol)
   Genes: 476272.5.peg.2486

7. Pyridoxine Kinase (PYDXNK), EC 2.7.1.35
   ATP + Pyridoxine => ADP + H+ + Pyridoxine 5-phosphate  (cytosol)
   Genes: 476272.5.peg.2486